Cardiolipin Biosynthesis CL(i-12:0/a-17:0/i-22:0/a-17:0)[rac] (SMP0367844)

Organism: Homo sapiens
Category: Metabolite Pathway / Metabolic

Summary
Cardiolipin (CL) is an important component of the inner mitochondrial membrane where it constitutes about 20% of the total lipid composition. It is essential for the optimal function of numerous enzymes that are involved in mitochondrial energy metabolism (Wikipedia). Cardiolipin biosynthesis occurs mainly in the mitochondria, but there also exists an alternative synthesis route for CDP-diacylglycerol that takes place in the endoplasmic reticulum. This second route may supplement this pathway. All membrane-localized enzymes are coloured dark green in the image. First, dihydroxyacetone phosphate (or glycerone phosphate) from glycolysis is used by the cytosolic enzyme glycerol-3-phosphate dehydrogenase [NAD(+)] to synthesize sn-glycerol 3-phosphate. Second, the mitochondrial outer membrane enzyme glycerol-3-phosphate acyltransferase esterifies an acyl-group to the sn-1 position of sn-glycerol 3-phosphate to form 1-acyl-sn-glycerol 3-phosphate (lysophosphatidic acid or LPA). Third, the enzyme 1-acyl-sn-glycerol-3-phosphate acyltransferase converts LPA into phosphatidic acid (PA or 1,2-diacyl-sn-glycerol 3-phosphate) by esterifying an acyl-group to the sn-2 position of the glycerol backbone. PA is then transferred to the inner mitochondrial membrane to continue cardiolipin synthesis. Fourth, magnesium-dependent phosphatidate cytidylyltransferase catalyzes the conversion of PA into CDP-diacylglycerol. Fifth, CDP-diacylglycerol--glycerol-3-phosphate 3-phosphatidyltransferase synthesizes phosphatidylglycerophosphate (PGP). Sixth, phosphatidylglycerophosphatase and protein-tyrosine phosphatase dephosphorylates PGP to form phosphatidylglycerol (PG). Last, cardiolipin synthase catalyzes the synthesis of cardiolipin by transferring a phosphatidyl group from a second CDP-diacylglycerol to PG. It requires a divalent metal cation cofactor.

Proteins
Glycerol-3-phosphate dehydrogenase [NAD(+)], cytoplasmic (GPD1, P21695); 1-Acyl-sn-glycerol-3-phosphate acyltransferase epsilon (AGPAT5, Q9NUQ2); Phosphatidate cytidylyltransferase 2 (CDS2, O95674); CDP-diacylglycerol--glycerol-3-phosphate 3-phosphatidyltransferase, mitochondrial (PGS1, Q32NB8); Phosphatidylglycerophosphatase and protein-tyrosine phosphatase 1 (PTPMT1, Q8WUK0); Cardiolipin synthase (CRLS1, Q9UJA2); Glycerol-3-phosphate acyltransferase

Genes in the diagram
GPAM

Metabolites
Anteisoheptadecanoyl-CoA; CDP-DG(i-12:0/a-17:0); CDP-DG(i-22:0/a-17:0); Coenzyme A; Cytidine monophosphate; Cytidine triphosphate; Dihydroxyacetone phosphate; Glycerol 3-phosphate; Hydrogen Ion; Isododecanoyl-CoA; LysoPA(i-12:0/0:0); NAD; NADH; PA(i-12:0/a-17:0); PG(16:0/16:0); PGP(i-12:0/a-17:0); Phosphate; Pyrophosphate; Water

Reactions among these elements
1. Dihydroxyacetone phosphate + NADH => Glycerol 3-phosphate + NAD; catalysed by Glycerol-3-phosphate dehydrogenase [NAD(+)], cytoplasmic (GPD1)
2. Isododecanoyl-CoA + Glycerol 3-phosphate => Coenzyme A + LysoPA(i-12:0/0:0); catalysed by Glycerol-3-phosphate acyltransferase (GPAM)
3. LysoPA(i-12:0/0:0) + Anteisoheptadecanoyl-CoA => PA(i-12:0/a-17:0) + Coenzyme A; catalysed by 1-Acyl-sn-glycerol-3-phosphate acyltransferase epsilon (AGPAT5)
4. Cytidine triphosphate + PA(i-12:0/a-17:0) => Pyrophosphate + CDP-DG(i-12:0/a-17:0); catalysed by Phosphatidate cytidylyltransferase 2 (CDS2)
5. CDP-DG(i-12:0/a-17:0) + Glycerol 3-phosphate => PGP(i-12:0/a-17:0) + Cytidine monophosphate; catalysed by CDP-diacylglycerol--glycerol-3-phosphate 3-phosphatidyltransferase, mitochondrial (PGS1)

References
PMID 16678169, PMID 21173190, PMID 22409430, PMID 16460752, PMID 24549054, PMID 7772607, PMID 14702039, PMID 17974005